bin_055 (David-Lee86/min-com-choc): pyridoxal 5'-phosphate salvage I
Organism: an organism or community that the file does not name
6 reactions and 4 genes.

1. ATP:pyridoxal 5'-phosphotransferase (PNKIN-RXN)
   ATP + pyridoxine => H+ + ADP + pyridoxine 5'-phosphate  (cytosol)
   Genes: bin_055_contig39_239867_240820_+

2. Pyridoxine 5-phosphate:oxygen oxidoreductase (deaminating) (PNPOXI-RXN)
   dioxygen + pyridoxine 5'-phosphate => hydrogen peroxide + pyridoxal 5'-phosphate  (cytosol)
   Genes: bin_055_contig25_118213_119241_+

3. ATP:pyridoxal 5'-phosphotransferase (PYRAMKIN-RXN)
   ATP + pyridoxamine => H+ + ADP + pyridoxamine 5'-phosphate  (cytosol)
   Genes: bin_055_contig39_239867_240820_+

4. Pyridoxamine-5'-phosphate:oxygen oxidoreductase (deaminating) (PMPOXI-RXN)
   dioxygen + H2O + pyridoxamine 5'-phosphate => ammonium + hydrogen peroxide + pyridoxal 5'-phosphate  (cytosol)
   Genes: bin_055_contig25_118213_119241_+

5. Pyridoxine:NADP+ 4-oxidoreductase (PYRIDOXINE-4-DEHYDROGENASE-RXN)
   NADP+ + pyridoxine <=> H+ + NADPH + pyridoxal  (cytosol)
   Genes: (bin_055_contig28_356623_356898_+) or (bin_055_contig28_355931_356620_+)

6. ATP:pyridoxal 5'-phosphotransferase (PYRIDOXKIN-RXN)
   pyridoxal + ATP => pyridoxal 5'-phosphate + H+ + ADP  (cytosol)
   Genes: bin_055_contig39_239867_240820_+